A KEGG organism pathway
Organism: Glaesserella parasuis ZJ0906 (Prokaryotes > Bacteria > other Gammaproteobacteria > Glaesserella)
Projected from a reference pathway through KEGG orthologs, so not all of it need apply to this organism.

Reaction sequence 1:
(1) ADP => dADP. dADP + Thioredoxin disulfide + H2O <=> Thioredoxin + ADP (R02017, EC 1.17.4.1). Catalysed by ribonucleoside-diphosphate reductase alpha chain: K756_08410; ribonucleoside-diphosphate reductase beta chain: K756_08415.
(2) dADP <=> dATP. ATP + dADP <=> ADP + dATP (R01137, EC 2.7.4.6). Catalysed by nucleoside-diphosphate kinase: ndk (K756_06325).
(3) New starting compound: GDP => dGDP. dGDP + Thioredoxin disulfide + H2O <=> GDP + Thioredoxin (R02019, EC 1.17.4.1). Catalysed by ribonucleoside-diphosphate reductase alpha chain: K756_08410; ribonucleoside-diphosphate reductase beta chain: K756_08415.
(4) dGDP <=> dGTP. ATP + dGDP <=> ADP + dGTP (R01857, EC 2.7.4.6). Catalysed by nucleoside-diphosphate kinase: ndk.
(5) New starting compound: CDP => dCDP. dCDP + Thioredoxin disulfide + H2O <=> Thioredoxin + CDP (R02024, EC 1.17.4.1). Catalysed by ribonucleoside-diphosphate reductase alpha chain: K756_08410; ribonucleoside-diphosphate reductase beta chain: K756_08415.
(6) dCDP <=> dCTP. ATP + dCDP <=> ADP + dCTP (R02326, EC 2.7.4.6). Catalysed by nucleoside-diphosphate kinase: ndk.
(7) New starting compound: UDP <=> dUDP. dUDP + Thioredoxin disulfide + H2O <=> Thioredoxin + UDP (R02018, EC 1.17.4.1). Catalysed by ribonucleoside-diphosphate reductase alpha chain: K756_08410; ribonucleoside-diphosphate reductase beta chain: K756_08415.
(8) dUDP <=> dUTP. ATP + dUDP <=> ADP + dUTP (R02331, EC 2.7.4.6). Catalysed by nucleoside-diphosphate kinase: ndk.

Reaction sequence 2:
(1) UDP <=> dUDP. Reaction R02018 (K756_08410, K756_08415), as in step 7 of reaction sequence 1.
(2) dUDP <=> dUTP. Reaction R02331 (ndk), as in step 8 of reaction sequence 1.
(3) dUTP => dUMP. dUTP + H2O <=> dUMP + Diphosphate (R02100, EC 3.6.1.23). Catalysed by dUTP diphosphatase: dut (K756_08770).
(4) dUMP => dTMP. dUMP + 5,10-Methylenetetrahydrofolate <=> Dihydrofolate + dTMP (R02101, EC 2.1.1.45). Catalysed by thymidylate synthase: thyA (K756_09845).
(5) dTMP => dTDP. ATP + dTMP <=> ADP + dTDP (R02094, EC 2.7.4.9). Catalysed by dTMP kinase: K756_11680.
(6) dTDP <=> dTTP. ATP + dTDP <=> ADP + dTTP (R02093, EC 2.7.4.6). Catalysed by nucleoside-diphosphate kinase: ndk.

Reaction sequence 3:
(1) IMP => Xanthosine 5'-phosphate. IMP + NAD+ + H2O <=> Xanthosine 5'-phosphate + NADH + H+ (R01130, EC 1.1.1.205). Catalysed by IMP dehydrogenase: K756_05090.
(2) Xanthosine 5'-phosphate => GMP. ATP + Xanthosine 5'-phosphate + Ammonia <=> AMP + Diphosphate + GMP (R01230, EC 6.3.5.2). Catalysed by GMP synthase (glutamine-hydrolysing): guaA (K756_05070). Alternatively: ATP + Xanthosine 5'-phosphate + L-Glutamine + H2O <=> AMP + Diphosphate + GMP + L-Glutamate (R01231, EC 6.3.5.2). Catalysed by GMP synthase (glutamine-hydrolysing): guaA.
(3) GMP <=> GDP. ATP + GMP <=> ADP + GDP (R00332, EC 2.7.4.8). Catalysed by guanylate kinase: gmk (K756_09880).
(4) GDP <=> GTP. ATP + GDP <=> ADP + GTP (R00330, EC 2.7.4.6). Catalysed by nucleoside-diphosphate kinase: ndk.

Reaction sequence 4:
(1) UMP <=> UDP. ATP + UMP <=> ADP + UDP (R00158, EC 2.7.4.22). Catalysed by uridylate kinase: pyrH (K756_06395).
(2) UDP <=> UTP. ATP + UDP <=> ADP + UTP (R00156, EC 2.7.4.6). Catalysed by nucleoside-diphosphate kinase: ndk.
(3) UTP => CTP. ATP + UTP + Ammonia <=> ADP + Orthophosphate + CTP (R00571, EC 6.3.4.2). Catalysed by CTP synthase: pyrG (K756_01570). Alternatively: ATP + UTP + L-Glutamine + H2O <=> ADP + Orthophosphate + CTP + L-Glutamate (R00573, EC 6.3.4.2). Catalysed by CTP synthase: pyrG.
(4) CTP <=> CDP. ATP + CDP <=> ADP + CTP (R00570, EC 2.7.4.6). Catalysed by nucleoside-diphosphate kinase: ndk.

Reaction sequence 5:
(1) IMP => N6-(1,2-Dicarboxyethyl)-AMP. GTP + IMP + L-Aspartate <=> GDP + Orthophosphate + N6-(1,2-Dicarboxyethyl)-AMP (R01135, EC 6.3.4.4). Catalysed by adenylosuccinate synthase: K756_07955.
(2) N6-(1,2-Dicarboxyethyl)-AMP => AMP. N6-(1,2-Dicarboxyethyl)-AMP <=> Fumarate + AMP (R01083, EC 4.3.2.2). Catalysed by adenylosuccinate lyase: K756_02905.
(3) AMP <=> ADP. ATP + AMP <=> 2 ADP (R00127, EC 2.7.4.3). Catalysed by adenylate kinase: adk (K756_07285).
(4) ADP <=> ATP. ATP + NDP <=> ADP + Nucleoside triphosphate (R00331, EC 2.7.4.6). Catalysed by nucleoside-diphosphate kinase: ndk.

Reaction sequence 6 (genes listed for only part of it):
(1) AMP => IMP. Reaction R00181. No gene is listed for this step.
(2) IMP => Inosine. IMP + H2O <=> Inosine + Orthophosphate (R01126, EC 3.1.3.5). Catalysed by 5'/3'-nucleotidase: surE (K756_11700).
(3) From the substrate of step 1: AMP => Adenosine. AMP + H2O <=> Adenosine + Orthophosphate (R00183, EC 3.1.3.5). Catalysed by 5'/3'-nucleotidase: surE.
(4) Adenosine => Inosine. Adenosine + H2O <=> Inosine + Ammonia (R01560, EC 3.5.4.4). Catalysed by purine-nucleoside/S-methyl-5'-thioadenosine phosphorylase / adenosine deaminase: K756_03195.
(5) Inosine <=> Hypoxanthine. Inosine + Orthophosphate <=> Hypoxanthine + alpha-D-Ribose 1-phosphate (R01863, EC 2.4.2.1). Catalysed by purine-nucleoside phosphorylase: deoD (K756_00550); purine-nucleoside/S-methyl-5'-thioadenosine phosphorylase / adenosine deaminase: K756_03195.
(6) Hypoxanthine => Xanthine. Reaction R01768 or R01769. No gene is listed for this step.
(7) Xanthine => Urate. Reaction R02103 or R02107. No gene is listed for this step.

Reaction sequence 7 (genes listed for only part of it):
(1) GMP => Guanosine. GMP + H2O <=> Guanosine + Orthophosphate (R01227, EC 3.1.3.5). Catalysed by 5'/3'-nucleotidase: surE.
(2) Guanosine <=> Guanine. Guanosine + Orthophosphate <=> Guanine + alpha-D-Ribose 1-phosphate (R02147, EC 2.4.2.1). Catalysed by purine-nucleoside phosphorylase: deoD; purine-nucleoside/S-methyl-5'-thioadenosine phosphorylase / adenosine deaminase: K756_03195.
(3) Guanine => Xanthine. Reaction R01676. No gene is listed for this step.
(4) Xanthine => Urate. Reaction R02103 or R02107. No gene is listed for this step.

Further reactions:
  Adenine <=> AMP. AMP + Diphosphate <=> Adenine + 5-Phospho-alpha-D-ribose 1-diphosphate (R00190, EC 2.4.2.7). Catalysed by adenine phosphoribosyltransferase: K756_07055.
  Hypoxanthine => IMP. IMP + Diphosphate <=> Hypoxanthine + 5-Phospho-alpha-D-ribose 1-diphosphate (R01132, EC 2.4.2.8). Catalysed by hypoxanthine phosphoribosyltransferase: K756_04715.
  dGTP => Deoxyguanosine. dGTP + H2O <=> Deoxyguanosine + Triphosphate (R01856, EC 3.1.5.1). Catalysed by dGTPase: K756_01980.
  dGMP => Deoxyguanosine. dGMP + H2O <=> Deoxyguanosine + Orthophosphate (R01968, EC 3.1.3.5). Catalysed by 5'/3'-nucleotidase: surE.
  Deoxyguanosine <=> Guanine. Deoxyguanosine + Orthophosphate <=> Guanine + 2-Deoxy-D-ribose 1-phosphate (R01969, EC 2.4.2.1). Catalysed by purine-nucleoside phosphorylase: deoD.
  Guanine => GMP. GMP + Diphosphate <=> Guanine + 5-Phospho-alpha-D-ribose 1-diphosphate (R01229, EC 2.4.2.22, 2.4.2.8). Catalysed by hypoxanthine phosphoribosyltransferase: K756_04715; xanthine phosphoribosyltransferase: K756_09870.
  dGMP <=> dGDP. ATP + dGMP <=> ADP + dGDP (R02090, EC 2.7.4.8). Catalysed by guanylate kinase: gmk.
  Uracil => UMP. UMP + Diphosphate <=> Uracil + 5-Phospho-alpha-D-ribose 1-diphosphate (R00966, EC 2.4.2.9). Catalysed by uracil phosphoribosyltransferase: K756_02405.
  UMP => Uridine. UMP + H2O <=> Uridine + Orthophosphate (R00963, EC 3.1.3.5, 3.1.3.-). Catalysed by 5'/3'-nucleotidase: surE; pyrimidine 5'-nucleotidase: K756_08125.
  Uridine => UMP. ATP + Uridine <=> ADP + UMP (R00964, EC 2.7.1.48). Catalysed by uridine kinase: K756_03220.
  Uridine => UMP. GTP + Uridine <=> GDP + UMP (R00968, EC 2.7.1.48). Catalysed by uridine kinase: K756_03220.
  Uridine => Uracil. Uridine + H2O <=> Uracil + D-Ribose (R01080, EC 3.2.2.3). Catalysed by inosine/uridine nucleosidase: K756_00565.
  Uridine <=> Uracil. Uridine + Orthophosphate <=> Uracil + alpha-D-Ribose 1-phosphate (R01876, EC 2.4.2.3). Catalysed by uridine phosphorylase: K756_10150.
  CMP => Cytidine. CMP + H2O <=> Cytidine + Orthophosphate (R00511, EC 3.1.3.5, 3.1.3.-). Catalysed by 5'/3'-nucleotidase: surE; pyrimidine 5'-nucleotidase: K756_08125.
  Cytidine => CMP. ATP + Cytidine <=> ADP + CMP (R00513, EC 2.7.1.48). Catalysed by uridine kinase: K756_03220.
  CMP <=> CDP. ATP + CMP <=> ADP + CDP (R00512, EC 2.7.4.25). Catalysed by CMP/dCMP kinase: cmk (K756_03610).
  Cytidine => CMP. GTP + Cytidine <=> GDP + CMP (R00517, EC 2.7.1.48). Catalysed by uridine kinase: K756_03220.
  Cytidine => Uridine. Cytidine + H2O <=> Uridine + Ammonia (R01878, EC 3.5.4.5). Catalysed by cytidine deaminase: K756_10700.
  dUMP => dUDP. ATP + dUMP <=> ADP + dUDP (R02098, EC 2.7.4.9). Catalysed by dTMP kinase: K756_11680.
  dUMP => Deoxyuridine. dUMP + H2O <=> Deoxyuridine + Orthophosphate (R02102, EC 3.1.3.5, 3.1.3.-). Catalysed by 5'/3'-nucleotidase: surE; pyrimidine 5'-nucleotidase: K756_08125.
  Deoxyuridine => dUMP. ATP + Deoxyuridine <=> ADP + dUMP (R02099, EC 2.7.1.21). Catalysed by thymidine kinase: K756_06175.
  dCMP => Deoxycytidine. dCMP + H2O <=> Deoxycytidine + Orthophosphate (R01664, EC 3.1.3.5, 3.1.3.-). Catalysed by 5'/3'-nucleotidase: surE; pyrimidine 5'-nucleotidase: K756_08125.
  dCMP <=> dCDP. ATP + dCMP <=> ADP + dCDP (R01665, EC 2.7.4.25). Catalysed by CMP/dCMP kinase: cmk.
  Deoxycytidine => Deoxyuridine. Deoxycytidine + H2O <=> Deoxyuridine + Ammonia (R02485, EC 3.5.4.5). Catalysed by cytidine deaminase: K756_10700.
  dCTP => dUTP. dCTP + H2O <=> dUTP + Ammonia (R02325, EC 3.5.4.13). Catalysed by dCTP deaminase: dcd (K756_03215).
  dTMP => Thymidine. dTMP + H2O <=> Thymidine + Orthophosphate (R01569, EC 3.1.3.5, 3.1.3.-). Catalysed by 5'/3'-nucleotidase: surE; pyrimidine 5'-nucleotidase: K756_08125.
  Thymidine => dTMP. ATP + Thymidine <=> ADP + dTMP (R01567, EC 2.7.1.21). Catalysed by thymidine kinase: K756_06175.
  dTTP => dTMP. dTTP + H2O <=> dTMP + Diphosphate (R11323, EC 3.6.1.9). Catalysed by nucleoside triphosphate diphosphatase: K756_04820.
  Inosine => Hypoxanthine. Inosine + H2O <=> Hypoxanthine + D-Ribose (R01770, EC 3.2.2.2). Catalysed by inosine/uridine nucleosidase: K756_00565.
  Adenosine <=> Adenine. Adenosine + Orthophosphate <=> Adenine + alpha-D-Ribose 1-phosphate (R01561, EC 2.4.2.1). Catalysed by purine-nucleoside phosphorylase: deoD; purine-nucleoside/S-methyl-5'-thioadenosine phosphorylase / adenosine deaminase: K756_03195.
  Xanthine => Xanthosine 5'-phosphate. Xanthosine 5'-phosphate + Diphosphate <=> Xanthine + 5-Phospho-alpha-D-ribose 1-diphosphate (R02142, EC 2.4.2.22, 2.4.2.8). Catalysed by hypoxanthine phosphoribosyltransferase: K756_04715; xanthine phosphoribosyltransferase: K756_09870.
  Xanthosine 5'-phosphate => Xanthosine. Xanthosine 5'-phosphate + H2O <=> Xanthosine + Orthophosphate (R02719, EC 3.1.3.5). Catalysed by 5'/3'-nucleotidase: surE.
  Xanthosine <=> Xanthine. Xanthosine + Orthophosphate <=> Xanthine + alpha-D-Ribose 1-phosphate (R02297, EC 2.4.2.1). Catalysed by purine-nucleoside phosphorylase: deoD.
  ATP => AMP. ATP + H2O <=> AMP + Diphosphate (R00087, EC 3.6.1.9). Catalysed by nucleoside triphosphate diphosphatase: K756_04820.
  ATP => dATP. ATP + Formate <=> dATP + CO2 + H2O (R11634, EC 1.1.98.6). Catalysed by ribonucleoside-triphosphate reductase (formate): K756_00800.
  GTP => GMP. GTP + H2O <=> GMP + Diphosphate (R00426, EC 3.6.1.9). Catalysed by nucleoside triphosphate diphosphatase: K756_04820.
  GTP => dGTP. GTP + Formate <=> dGTP + CO2 + H2O (R11633, EC 1.1.98.6). Catalysed by ribonucleoside-triphosphate reductase (formate): K756_00800.
  UTP => UMP. UTP + H2O <=> UMP + Diphosphate (R00662, EC 3.6.1.9). Catalysed by nucleoside triphosphate diphosphatase: K756_04820.
  UTP => dUTP. UTP + Formate <=> dUTP + CO2 + H2O (R11635, EC 1.1.98.6). Catalysed by ribonucleoside-triphosphate reductase (formate): K756_00800.
  CTP => CMP. CTP + H2O <=> CMP + Diphosphate (R00515, EC 3.6.1.9). Catalysed by nucleoside triphosphate diphosphatase: K756_04820.
  CTP => dCTP. CTP + Formate <=> dCTP + CO2 + H2O (R11636, EC 1.1.98.6). Catalysed by ribonucleoside-triphosphate reductase (formate): K756_00800.
  XTP => Xanthosine 5'-phosphate. XTP + H2O <=> Xanthosine 5'-phosphate + Diphosphate (R02720, EC 3.6.1.66). Catalysed by XTP/dITP diphosphohydrolase: K756_07555.
  dIDP <=> dITP. ATP + dIDP <=> ADP + dITP (R03530, EC 2.7.4.6). Catalysed by nucleoside-diphosphate kinase: ndk.
  dITP => 2'-Deoxyinosine 5'-phosphate. dITP + H2O <=> 2'-Deoxyinosine 5'-phosphate + Diphosphate (R03531, EC 3.6.1.66). Catalysed by XTP/dITP diphosphohydrolase: K756_07555.
  2'-Deoxyinosine 5'-phosphate => Deoxyinosine. 2'-Deoxyinosine 5'-phosphate + H2O <=> Deoxyinosine + Orthophosphate (R12958, EC 3.1.3.5). Catalysed by 5'/3'-nucleotidase: surE.
  Deoxyinosine <=> Hypoxanthine. Deoxyinosine + Orthophosphate <=> Hypoxanthine + 2-Deoxy-D-ribose 1-phosphate (R02748, EC 2.4.2.1). Catalysed by purine-nucleoside phosphorylase: deoD.
  IDP <=> ITP. ATP + IDP <=> ADP + ITP (R00722, EC 2.7.4.6). Catalysed by nucleoside-diphosphate kinase: ndk.
  dAMP <=> dADP. ATP + dAMP <=> ADP + dADP (R01547, EC 2.7.4.3). Catalysed by adenylate kinase: adk.
  dAMP => Deoxyadenosine. dAMP + H2O <=> Deoxyadenosine + Orthophosphate (R02088, EC 3.1.3.5). Catalysed by 5'/3'-nucleotidase: surE.
  Deoxyadenosine <=> Adenine. Deoxyadenosine + Orthophosphate <=> Adenine + 2-Deoxy-D-ribose 1-phosphate (R02557, EC 2.4.2.1). Catalysed by purine-nucleoside phosphorylase: deoD.

The pathway described above: Nucleotide metabolism - Glaesserella parasuis ZJ0906
KEGG pathway hpaz01232
Class: Pathway map

Modules complete in this genome:
  Adenine ribonucleotide biosynthesis, IMP => ADP,ATP (M00049)
  Guanine ribonucleotide biosynthesis, IMP => GDP,GTP (M00050)
  Pyrimidine ribonucleotide biosynthesis, UMP => UDP/UTP,CDP/CTP (M00052)
  Deoxyribonucleotide biosynthesis, ADP/GDP/CDP/UDP => dATP/dGTP/dCTP/dUTP (M00053)
  Pyrimidine deoxyribonucleotide biosynthesis, UDP => dTTP (M00938)
